Sulfur metabolism in an organism or community that the file does not name
Subsystem of MycoTube_base (Unsaif/metabolic_modelling_advancements), a genome-scale metabolic model of an organism or community that the file does not name. It holds 4 reactions and 4 genes.
The model file names no subsystems; reactions are grouped by the subsystem or pathway that their identifiers have in BiGG, VMH, KEGG or MetaCyc, so a group may be only a fragment of its pathway.

1. FMNH2 dependent monooxygenase
   Reduced FMN + O2 + Taurine → Aminoacetaldehyde + FMN + H+ + H2O + Sulfite  (cytosol)
   Genes: NP_215306.1

2. Aminoacetaldehyde oxidation
   Aminoacetaldehyde + H2O + NAD+ → Glycine + 2 H+ + NADH  (cytosol)
   Genes: NP_214972.1

3. MSHAMID
   H2O + Bimane conjugated mycothiol (mtb) → 1D-myo-inositol 2-deoxy-D-glucopyranoside + Acetyl-cystine-bimane  (cytosol)
   Genes: NP_215598.1

4. Mycothiol synthase
   Acetyl-CoA + Cys-1D-myo-inositol 2-deoxy-D-glucopyranoside → CoA + Mycothiol (reduced)  (cytosol)
   Genes: NP_215334.1